Cardiolipin Biosynthesis CL(18:1(9Z)/16:1(9Z)/20:4(5Z,8Z,11Z,14Z)/22:6(4Z,7Z,10Z,13Z,16Z,19Z)) (SMP0291798)

Organism: Mus musculus
Category: Metabolite Pathway / Metabolic

Summary:
Cardiolipin (CL) is an important component of the inner mitochondrial membrane where it constitutes about 20% of the total lipid composition. It is essential for the optimal function of numerous enzymes that are involved in mitochondrial energy metabolism (Wikipedia). Cardiolipin biosynthesis occurs mainly in the mitochondria, but there also exists an alternative synthesis route for CDP-diacylglycerol that takes place in the endoplasmic reticulum. This second route may supplement this pathway. All membrane-localized enzymes are coloured dark green in the image. First, dihydroxyacetone phosphate (or glycerone phosphate) from glycolysis is used by the cytosolic enzyme glycerol-3-phosphate dehydrogenase [NAD(+)] to synthesize sn-glycerol 3-phosphate. Second, the mitochondrial outer membrane enzyme glycerol-3-phosphate acyltransferase esterifies an acyl-group to the sn-1 position of sn-glycerol 3-phosphate to form 1-acyl-sn-glycerol 3-phosphate (lysophosphatidic acid or LPA). Third, the enzyme 1-acyl-sn-glycerol-3-phosphate acyltransferase converts LPA into phosphatidic acid (PA or 1,2-diacyl-sn-glycerol 3-phosphate) by esterifying an acyl-group to the sn-2 position of the glycerol backbone. PA is then transferred to the inner mitochondrial membrane to continue cardiolipin synthesis. Fourth, magnesium-dependent phosphatidate cytidylyltransferase catalyzes the conversion of PA into CDP-diacylglycerol. Fifth, CDP-diacylglycerol--glycerol-3-phosphate 3-phosphatidyltransferase synthesizes phosphatidylglycerophosphate (PGP). Sixth, phosphatidylglycerophosphatase and protein-tyrosine phosphatase dephosphorylates PGP to form phosphatidylglycerol (PG). Last, cardiolipin synthase catalyzes the synthesis of cardiolipin by transferring a phosphatidyl group from a second CDP-diacylglycerol to PG. It requires a divalent metal cation cofactor.

Proteins:
Glycerol-3-phosphate dehydrogenase [NAD(+)], cytoplasmic (Gpd1, P13707); Glycerol-3-phosphate dehydrogenase [NAD(+)], cytoplasmic (Gpd1, Q5DTS5); 1-Acyl-sn-glycerol-3-phosphate acyltransferase epsilon (Agpat5, Q9D1E8); 1-acyl-sn-glycerol-3-phosphate acyltransferase epsilon (Agpat5, Q8CGN6); Phosphatidate cytidylyltransferase 2 (Cds2, Q99L43); Phosphatidate cytidylyltransferase 2 (Cds2, Q6NSU1); CDP-diacylglycerol--glycerol-3-phosphate 3-phosphatidyltransferase, mitochondrial (Pgs1, Q8BHF7); CDP-diacylglycerol--glycerol-3-phosphate 3-phosphatidyltransferase, mitochondrial (Pgs1, Q8R4R7); Phosphatidylglycerophosphatase and protein-tyrosine phosphatase 1 (Ptpmt1, Q66GT5); Phosphatidylglycerophosphatase and protein-tyrosine phosphatase 1 (Ptpmt1, Q9D622); Glycerol-3-phosphate acyltransferase; Cardiolipin synthase

Genes in the diagram:
Gpam, Crls1

Metabolites:
CDP-DG(18:1(9Z)/16:1(9Z)); CDP-DG(20:4(5Z,8Z,11Z,14Z)/22:6(4Z,7Z,10Z,13Z,16Z,19Z)); Coenzyme A; Cytidine monophosphate; Cytidine triphosphate; Dihydroxyacetone phosphate; Glycerol 3-phosphate; Hydrogen Ion; LysoPA(18:1(9Z)/0:0); NAD; NADH; Oleoyl-CoA; PA(18:1(9Z)/16:1(9Z)); Palmitoleyl-CoA; PG(16:0/16:0); PGP(18:1(9Z)/16:1(9Z)); Phosphate; Pyrophosphate; Water

Reactions among these elements:
1. Dihydroxyacetone phosphate + NADH => Glycerol 3-phosphate + NAD; catalysed by Glycerol-3-phosphate dehydrogenase [NAD(+)], cytoplasmic (Gpd1)
2. Oleoyl-CoA + Glycerol 3-phosphate => Coenzyme A + LysoPA(18:1(9Z)/0:0); catalysed by Glycerol-3-phosphate acyltransferase (Gpam), glycerol-3-phosphate acyltransferase
3. LysoPA(18:1(9Z)/0:0) + Palmitoleyl-CoA => PA(18:1(9Z)/16:1(9Z)) + Coenzyme A; catalysed by 1-Acyl-sn-glycerol-3-phosphate acyltransferase epsilon (Agpat5)
4. Cytidine triphosphate + PA(18:1(9Z)/16:1(9Z)) => Pyrophosphate + CDP-DG(18:1(9Z)/16:1(9Z)); catalysed by Phosphatidate cytidylyltransferase 2 (Cds2)
5. CDP-DG(18:1(9Z)/16:1(9Z)) + Glycerol 3-phosphate => PGP(18:1(9Z)/16:1(9Z)) + Cytidine monophosphate; catalysed by CDP-diacylglycerol--glycerol-3-phosphate 3-phosphatidyltransferase, mitochondrial (Pgs1)

References:
PMID 3027100, PMID 3755721, PMID 3015943, PMID 1721057, PMID 16682971, PMID 16141072